# Monobactam biosynthesis - Streptococcus suis ST1 (serotype 1)
KEGG pathway srp00261
Organism: Streptococcus suis ST1 (serotype 1) (Prokaryotes > Bacteria > Bacilli > Streptococcus)
Projected from a reference pathway through KEGG orthologs, so not all of it need apply to this organism.
Class: Metabolism > Biosynthesis of other secondary metabolites

Reactions:
  L-Aspartate => 4-Phospho-L-aspartate. ATP + L-Aspartate <=> ADP + 4-Phospho-L-aspartate (R00480, EC 2.7.2.4). Catalysed by aspartate kinase: SSUST1_1693.
  Pyruvate + L-Aspartate 4-semialdehyde => (2S,4S)-4-Hydroxy-2,3,4,5-tetrahydrodipicolinate. L-Aspartate 4-semialdehyde + Pyruvate <=> (2S,4S)-4-Hydroxy-2,3,4,5-tetrahydrodipicolinate + H2O (R10147, EC 4.3.3.7). Catalysed by 4-hydroxy-tetrahydrodipicolinate synthase: SSUST1_1105.
  (2S,4S)-4-Hydroxy-2,3,4,5-tetrahydrodipicolinate => 2,3,4,5-Tetrahydrodipicolinate. 2,3,4,5-Tetrahydrodipicolinate + NAD+ + H2O <=> (2S,4S)-4-Hydroxy-2,3,4,5-tetrahydrodipicolinate + NADH + H+ (R04198, EC 1.17.1.8). Catalysed by 4-hydroxy-tetrahydrodipicolinate reductase: SSUST1_1010.
  (2S,4S)-4-Hydroxy-2,3,4,5-tetrahydrodipicolinate => 2,3,4,5-Tetrahydrodipicolinate. 2,3,4,5-Tetrahydrodipicolinate + NADP+ + H2O <=> (2S,4S)-4-Hydroxy-2,3,4,5-tetrahydrodipicolinate + NADPH + H+ (R04199, EC 1.17.1.8). Catalysed by 4-hydroxy-tetrahydrodipicolinate reductase: SSUST1_1010.

Other genes on the map:
  SSUST1_1106: aspartate-semialdehyde dehydrogenase [K00133; EC 1.2.1.11]
